MetaCyc:L-proline biosynthesis III (from L-ornithine) in an organism or community that the file does not name
Subsystem of Model Exported from COBRA Toolbox (emilpaulitz/PCM), a genome-scale metabolic model of an organism or community that the file does not name. It holds 4 reactions.

- alpha-Ketoglutarate, 2-Oxoglutarate + L-Ornithine + H+, proton + 0.446876 prot_standard => Glutamate + L-glutamic in the chloroplast. L-ornithine:2-oxo-acid aminotransferase (EC 2.6.1.13), no gene assigned. Evidence and GPR from Uniprot or BRENDA
- Glutamate + L-glutamic + 0.446876 prot_standard => alpha-Ketoglutarate, 2-Oxoglutarate + L-Ornithine + H+, proton in the chloroplast. L-ornithine:2-oxo-acid aminotransferase (reversible) (EC 2.6.1.13), no gene assigned. Evidence and GPR from Uniprot or BRENDA
- H2O, water + H+, proton + (S)-1-pyrroline-5-carboxylate => L-glutamic in the chloroplast. (spontaneous) (reversible), no gene assigned.
- L-glutamic => H2O, water + H+, proton + (S)-1-pyrroline-5-carboxylate in the chloroplast. (spontaneous), no gene assigned.